Cardiolipin Biosynthesis CL(a-13:0/i-17:0/i-18:0/i-15:0) (SMP0047093, PW047999)

Organism: Homo sapiens
Category: Disease

Description
Cardiolipin (CL) is an important component of the inner mitochondrial membrane where it constitutes about 20% of the total lipid composition. It is essential for the optimal function of numerous enzymes that are involved in mitochondrial energy metabolism. (Wikipedia) Cardiolipin biosynthesis occurs mainly in the mitochondria, but there also exists an alternative synthesis route for CDP-diacylglycerol that takes place in the endoplasmic reticulum. This second route may supplement this pathway. All membrane-localized enzymes are coloured dark green in the image. First, dihydroxyacetone phosphate (or glycerone phosphate) from glycolysis is used by the cytosolic enzyme glycerol-3-phosphate dehydrogenase [NAD(+)] to synthesize sn-glycerol 3-phosphate. Second, the mitochondrial outer membrane enzyme glycerol-3-phosphate acyltransferase esterifies an acyl-group to the sn-1 position of sn-glycerol 3-phosphate to form 1-acyl-sn-glycerol 3-phosphate (lysophosphatidic acid or LPA). Third, the enzyme 1-acyl-sn-glycerol-3-phosphate acyltransferase converts LPA into phosphatidic acid (PA or 1,2-diacyl-sn-glycerol 3-phosphate) by esterifying an acyl-group to the sn-2 position of the glycerol backbone. PA is then transferred to the inner mitochondrial membrane to continue cardiolipin synthesis. Fourth, magnesium-dependent phosphatidate cytidylyltransferase catalyzes the conversion of PA into CDP-diacylglycerol. Fifth, CDP-diacylglycerol--glycerol-3-phosphate 3-phosphatidyltransferase synthesizes phosphatidylglycerophosphate (PGP). Sixth, phosphatidylglycerophosphatase and protein-tyrosine phosphatase dephosphorylates PGP to form phosphatidylglycerol (PG). Last, cardiolipin synthase catalyzes the synthesis of cardiolipin by transferring a phosphatidyl group from a second CDP-diacylglycerol to PG. It requires a divalent metal cation cofactor. Newly synthesized cardiolipins undergo remodeling, a process carried out by the enzyme tafazzin. A mutated tafazzin gene disrupts this post-synthetic remodeling and causes Barth syndrome (BTHS), an X-linked human disease (PMID: 16973164). BTHS patients seem to lack acyl specificity and consequently, many potential cardiolipin species can exist (PMID: 16226238).

Proteins
Phosphatidate cytidylyltransferase 2 (CDS2, O95674); Cardiolipin synthase (CRLS1, Q9UJA2); CDP-diacylglycerol--glycerol-3-phosphate 3-phosphatidyltransferase, mitochondrial (PGS1, Q32NB8); Glycerol-3-phosphate acyltransferase 1, mitochondrial (GPAM, Q9HCL2); Glycerol-3-phosphate dehydrogenase [NAD(+)], cytoplasmic (GPD1, P21695); Phosphatidylglycerophosphatase and protein-tyrosine phosphatase 1 (PTPMT1, Q8WUK0); 1-acyl-sn-glycerol-3-phosphate acyltransferase epsilon (AGPAT5, Q9NUQ2)

Metabolites
Anteisotridecanoyl-CoA; CDP-DG(a-13:0/i-17:0); CDP-DG(i-18:0/i-15:0); CL(a-13:0/i-17:0/i-18:0/i-15:0); Coenzyme A; Cytidine monophosphate; Cytidine triphosphate; Dihydroxyacetone phosphate; Glycerol 3-phosphate; Hydrogen Ion; Isoheptadecanoyl-CoA; LPA(a-13:0/0:0); NAD; NADH; PA(a-13:0/i-17:0); PG(a-13:0/i-17:0); PGP(a-13:0/i-17:0); Phosphate; Pyrophosphate; Water

Reactions
1. NADH + Dihydroxyacetone phosphate + Hydrogen Ion => NAD + Glycerol 3-phosphate; catalysed by Glycerol-3-phosphate dehydrogenase [NAD(+)], cytoplasmic (GPD1)
2. Anteisotridecanoyl-CoA + Glycerol 3-phosphate => Coenzyme A + LPA(a-13:0/0:0); catalysed by Glycerol-3-phosphate acyltransferase 1, mitochondrial (GPAM)
3. Isoheptadecanoyl-CoA + LPA(a-13:0/0:0) => Coenzyme A + PA(a-13:0/i-17:0); catalysed by 1-acyl-sn-glycerol-3-phosphate acyltransferase epsilon (AGPAT5)
4. Cytidine triphosphate + PA(a-13:0/i-17:0) => CDP-DG(a-13:0/i-17:0) + Pyrophosphate; catalysed by Phosphatidate cytidylyltransferase 2 (CDS2); EC 2.7.7.41
5. CDP-DG(a-13:0/i-17:0) + Glycerol 3-phosphate => Cytidine monophosphate + PGP(a-13:0/i-17:0); catalysed by CDP-diacylglycerol--glycerol-3-phosphate 3-phosphatidyltransferase, mitochondrial (PGS1); EC 2.7.8.5
6. Water + PGP(a-13:0/i-17:0) => Phosphate + PG(a-13:0/i-17:0); catalysed by Phosphatidylglycerophosphatase and protein-tyrosine phosphatase 1 (PTPMT1)
7. CDP-DG(i-18:0/i-15:0) + PG(a-13:0/i-17:0) => Cytidine monophosphate + CL(a-13:0/i-17:0/i-18:0/i-15:0); catalysed by Cardiolipin synthase (CRLS1)

Linked pathways
Glycolysis via Dihydroxyacetone phosphate

References
PMID 16678169, PMID 21173190, PMID 22409430, PMID 18238778, PMID 16460752, PMID 24549054, PMID 7772607, PMID 14702039, PMID 17974005